One subsystem of AGORA2 Escherichia coli P0302293 2, a genome-scale metabolic model of Escherichia coli P0302293 2, version 2.01: 20 reactions and 15 genes.

reaction | equation | compartment | EC | gene rule | PMID
Amylomaltase (maltotriose) | Maltose + maltotriose → D-glucose + Maltotetraose | cytosol | 2.4.1.25 | ECP03022932_RS06070 | -
Maltose phosphorylase | Maltose + phosphate ⇌ beta D-Glucose 1-phosphate + D-glucose | cytosol | 2.4.1.8 | ECP03022932_RS17030 and ECP03022932_RS17030 | -
alpha,alpha-Trehalose:orthophosphate beta-D-glucosyltransferase | phosphate + Trehalose ⇌ beta D-Glucose 1-phosphate + D-glucose | cytosol | 2.4.1.64 | ECP03022932_RS17030 and ECP03022932_RS17030 | -
Amylomaltase (maltotetraose) | Maltose + Maltotetraose → D-glucose + maltopentaose | cytosol | 2.4.1.25 | ECP03022932_RS06070 | -
Amylomaltase (maltopentaose) | Maltose + maltopentaose → D-glucose + Maltohexaose | cytosol | 2.4.1.25 | ECP03022932_RS06070 | -
Amylomaltase (maltohexaose) | Maltose + Maltohexaose → D-glucose + maltoheptaose | cytosol | 2.4.1.25 | ECP03022932_RS06070 | -
Maltodextrin phosphorylase (maltoheptaose) | maltoheptaose + phosphate ⇌ D-Glucose 1-phosphate + Maltohexaose | cytosol | 2.4.1.1 | ECP03022932_RS06065 | -
Maltodextrin phosphorylase (maltopentaose) | maltopentaose + phosphate ⇌ D-Glucose 1-phosphate + Maltotetraose | cytosol | 2.4.1.1 | ECP03022932_RS06065 | -
Maltodextrin phosphorylase (maltohexaose) | Maltohexaose + phosphate ⇌ D-Glucose 1-phosphate + maltopentaose | cytosol | 2.4.1.1 | ECP03022932_RS06065 | -
1,4-beta-D-Glucan glucohydrolase, reversible | cellobiose + H2O ⇌ 2 beta D-glucose | cytosol | 3.2.1.21 | ECP03022932_RS12610 | -
glycogen synthase (ADPGlc) | ADP alpha-D-glucoside(2-) → ADP + Glycogen + H+ | cytosol | 2.4.1.21 | ECP03022932_RS05995 | -
glycogen phosphorylase | Glycogen + phosphate → D-Glucose 1-phosphate | cytosol | - | ECP03022932_RS06065 or ECP03022932_RS06000 | -
Alpha-Glucosidase | H2O + Maltose → 2 D-glucose | cytosol | 3.2.1.20 | ECP03022932_RS21750 | -
maltose-6-phosphate hydrolase | H2O + Maltose 6-phosphate → D-Glucose 6-phosphate + D-glucose | cytosol | 3.2.1.122 | ECP03022932_RS04545 | -
alpha,alpha-trehalose-phosphate synthase (UDP-forming) | D-Glucose 6-phosphate + UDPglucose → H+ + alpha,alpha-Trehalose 6-phosphate + UDP | cytosol | 2.4.1.15 | ECP03022932_RS13955 | -
trehalose-6-phosphate hydrolase | H2O + alpha,alpha-Trehalose 6-phosphate → D-Glucose 6-phosphate + D-glucose | cytosol | 3.2.1.93 | ECP03022932_RS01705 | -
trehalose-phosphatase | H2O + alpha,alpha-Trehalose 6-phosphate → phosphate + Trehalose | cytosol | 3.1.3.12 | ECP03022932_RS13950 | -
Alpha, Alpha-Trehalase | H2O + Trehalose → 2 D-glucose | cytosol | 3.2.1.28 | ECP03022932_RS17615 or ECP03022932_RS05435 | -
maltose O-acetyltransferase | Acetyl-CoA + Maltose ⇌ Acetyl-maltose + CoA | cytosol | 2.3.1.79 | ECP03022932_RS21455 | -
UDPglucose Pyrophosphohydrolase | H2O + UDPglucose → D-Glucose 1-phosphate + 2 H+ + UMP | cytosol | 3.6.1.45, 3.6.1.8, 3.6.1.9 | ECP03022932_RS21350 | -

Subsystem: Starch and sucrose metabolism